One subsystem of filtered-Reactions.tbl (DriesClose/Validation-PaRMMoSaHN), a genome-scale metabolic model of an organism or community that the file does not name: 9 reactions and 9 genes.

1. ATP:L-aspartate 4-phosphotransferase, EC 2.7.2.4
   ATP + L-Aspartate ⇌ ADP + 4-Phospho-L-aspartate  (cytosol)
   Genes: KDHFCO_09420

2. L-Aspartate-4-semialdehyde:NADP+ oxidoreductase (phosphorylating), EC 1.2.1.11
   Phosphate + NADP + L-Aspartate4-semialdehyde ⇌ H+ + NADPH + 4-Phospho-L-aspartate  (cytosol)
   Genes: KDHFCO_04565

3. L-Aspartate-4-semialdehyde hydro-lyase (adding pyruvate and cyclizing), EC 4.3.3.7, 4.2.1.52
   Pyruvate + L-Aspartate4-semialdehyde → H2O + H+ + (2S,4S)-4-Hydroxy-2,3,4,5-tetrahydrodipicolinate  (cytosol)
   Genes: KDHFCO_04580

4. 2,3,4,5-Tetrahydrodipicolinate:NAD+ oxidoreductase, EC 1.17.1.8, 1.3.1.26
   H+ + NADH + (2S,4S)-4-Hydroxy-2,3,4,5-tetrahydrodipicolinate → H2O + NAD + tetrahydrodipicolinate  (cytosol)
   Genes: KDHFCO_04920

5. 2,3,4,5-Tetrahydrodipicolinate:NADP+ oxidoreductase, EC 1.17.1.8, 1.3.1.26
   H+ + NADPH + (2S,4S)-4-Hydroxy-2,3,4,5-tetrahydrodipicolinate → H2O + NADP + tetrahydrodipicolinate  (cytosol)
   Genes: KDHFCO_04920

6. N6-Acetyl-LL-2,6-diaminoheptanedioate amidohydrolase, EC 3.5.1.47, 3.1.1.62
   H2O + N-acetyl-LL-2,6-diaminopimelate → Acetate + LL-2,6-Diaminopimelate  (cytosol)
   Genes: KDHFCO_01550 or KDHFCO_03545 or KDHFCO_08155

7. LL-2,6-Diaminoheptanedioate 2-epimerase, EC 5.1.1.7
   LL-2,6-Diaminopimelate ⇌ meso-2,6-Diaminopimelate  (cytosol)

8. meso-2,6-diaminoheptanedioate carboxy-lyase (L-lysine-forming), EC 4.1.1.20
   H+ + meso-2,6-Diaminopimelate → CO2 + L-Lysine  (cytosol)
   Genes: KDHFCO_06175

9. Acetyl-CoA:L-2,3,4,5-tetrahydrodipicolinate N2-acetyltransferase, EC 2.3.1.89
   CoA + L-2-Acetamido-6-oxopimelate → H2O + Acetyl-CoA + tetrahydrodipicolinate  (cytosol)
   Genes: KDHFCO_01545

Genes: KDHFCO_06175, KDHFCO_09420, KDHFCO_04565, KDHFCO_04580, KDHFCO_01550, KDHFCO_03545, KDHFCO_08155, KDHFCO_04920, KDHFCO_01545

Subsystem: L-lysine biosynthesis II